Nitrotoluene degradation in Intestinimonas butyriciproducens (metagenomic species pangenome msp_0364)
Subsystem of Gut microbiome atlas model msp_0364, a genome-scale metabolic model of Intestinimonas butyriciproducens (metagenomic species pangenome msp_0364). It holds 3 reactions.
The model file names no subsystems; reactions are grouped by the subsystem or pathway that their identifiers have in BiGG, VMH, KEGG or MetaCyc, so a group may be only a fragment of its pathway.

- 2 NADPH + 2 H+ + Trinitrotoluene => H2O + 2 NADP + 4-Hydroxylamino-2,6-dinitrotoluene in the cytosol. rxn07804 (EC 1.-.-.-), no gene assigned.
- 2 NADH + 2 H+ + Trinitrotoluene => H2O + 2 NAD + 4-Hydroxylamino-2,6-dinitrotoluene in the cytosol. rxn07807 (EC 1.-.-.-), no gene assigned.
- 2 NADH + 2 H+ + Trinitrotoluene <=> H2O + 2 NAD + 2-Hydroxylamino-4,6-dinitrotoluene in the cytosol. rxn07832 (EC 1.-.-.-), no gene assigned.